Ascorbate and aldarate metabolism - Serratia marcescens subsp. marcescens Db11
KEGG pathway smac00053
Organism: Serratia marcescens subsp. marcescens Db11 (Prokaryotes > Bacteria > Enterobacteria > Serratia)
Derived from the reference map by orthology, which does not show that the pathway is active here.
Class: Metabolism > Carbohydrate metabolism

UDP-GlcA/GalA biosynthesis, UDP-Glc => UDP-GlcA => UDP-GalA (module M00999, complete in this genome)
1) UDP-glucose => UDP-glucuronate. UDP-glucose + H2O + 2 NAD+ <=> UDP-glucuronate + 2 NADH + 2 H+ (R00286, EC 1.1.1.22). Catalysed by UDPglucose 6-dehydrogenase: ugd (SMDB11_1977).
2) UDP-glucuronate <=> UDP-D-galacturonate (R01385, EC 5.1.3.6). Catalysed by UDP-glucuronate 4-epimerase: uge (SMDB11_1976).

Ascorbate degradation, ascorbate => D-xylulose-5P (module M00550, partly present)
1) Ascorbate => L-Ascorbate 6-phosphate. Protein N(pi)-phospho-L-histidine + Ascorbate <=> Protein histidine + L-Ascorbate 6-phosphate (R07671, EC 2.7.1.194). Catalysed by ascorbate PTS system EIIA or EIIAB component: SMDB11_2716; ascorbate PTS system EIIB component: SMDB11_2715; ascorbate PTS system EIIC component: SMDB11_2714.
2) L-Ascorbate 6-phosphate => 3-Dehydro-L-gulonate 6-phosphate. Reaction R07677. No gene is listed for this step.
3) 3-Dehydro-L-gulonate 6-phosphate => L-Xylulose 5-phosphate. 3-Dehydro-L-gulonate 6-phosphate + H+ <=> L-Xylulose 5-phosphate + CO2 (R07125, EC 4.1.1.85). Catalysed by 3-dehydro-L-gulonate-6-phosphate decarboxylase: sgbH (SMDB11_3335).
4) L-Xylulose 5-phosphate => L-Ribulose 5-phosphate. L-Ribulose 5-phosphate <=> L-Xylulose 5-phosphate (R03244, EC 5.1.3.22). Catalysed by L-ribulose-5-phosphate 3-epimerase: SMDB11_3336, sgbU (SMDB11_2529).
5) L-Ribulose 5-phosphate <=> D-Xylulose 5-phosphate (R05850, EC 5.1.3.4). Catalysed by L-ribulose-5-phosphate 4-epimerase: sgbE (SMDB11_2528), SMDB11_3337.

Further reactions
L-Gulonate <=> L-Gulono-1,4-lactone. L-Gulono-1,4-lactone + H2O <=> L-Gulonate (R02933, EC 3.1.1.17). Catalysed by gluconolactonase: SMDB11_3330.
L-Galactose => L-Galactono-1,4-lactone. L-Galactose + NAD+ <=> L-Galactono-1,4-lactone + NADH + H+ (R07675, EC 1.1.1.122). Catalysed by D-threo-aldose 1-dehydrogenase: SMDB11_3929.
D-Glucuronolactone <=> D-Glucarate. D-Glucuronolactone + NAD+ + 2 H2O <=> D-Glucarate + NADH + H+ (R02957, EC 1.2.1.3). Catalysed by aldehyde dehydrogenase (NAD+): SMDB11_1578.
2,5-Dioxopentanoate <=> 2-Oxoglutarate. 2,5-Dioxopentanoate + NADP+ + H2O <=> 2-Oxoglutarate + NADPH + H+ (R00264, EC 1.2.1.26, 1.2.1.3). Catalysed by aldehyde dehydrogenase (NAD+): SMDB11_1578; 2,5-dioxopentanoate dehydrogenase: SMDB11_1086.
3-Dehydro-L-gulonate <=> (4R,5S)-4,5,6-Trihydroxy-2,3-dioxohexanoate. 3-Dehydro-L-gulonate + NAD+ <=> (4R,5S)-4,5,6-Trihydroxy-2,3-dioxohexanoate + NADH + H+ (R02637, EC 1.1.1.130). Catalysed by 3-dehydro-L-gulonate 2-dehydrogenase: dlgD (SMDB11_3331).
3-Dehydro-L-gulonate <=> (4R,5S)-4,5,6-Trihydroxy-2,3-dioxohexanoate. 3-Dehydro-L-gulonate + NADP+ <=> (4R,5S)-4,5,6-Trihydroxy-2,3-dioxohexanoate + NADPH + H+ (R02639, EC 1.1.1.130). Catalysed by 3-dehydro-L-gulonate 2-dehydrogenase: dlgD.
3-Dehydro-L-gulonate => 3-Dehydro-L-gulonate 6-phosphate. 3-Dehydro-L-gulonate + ATP <=> 3-Dehydro-L-gulonate 6-phosphate + ADP (R07127, EC 2.7.1.53). Catalysed by L-xylulokinase: sgbK (SMDB11_2530), SMDB11_3334.

Modules complete in this genome
UDP-GlcA/GalA biosynthesis, UDP-Glc => UDP-GlcA => UDP-GalA (M00999)
